One subsystem of imIsor_annotated_hierarchical (weilandtd/flux-transfomer), a genome-scale metabolic model of an organism or community that the file does not name: 6 reactions.
The model file names no subsystems; reactions are grouped by the subsystem or pathway that their identifiers have in BiGG, VMH, KEGG or MetaCyc, so a group may be only a fragment of its pathway.

1. Serine O-acetyltransferase, EC 2.3.1.30
   acetyl-CoA + L-serine -> O-acetyl-L-serine + CoA  (cytosol)

2. Cysteine synthase, EC 2.5.1.47, 2.5.1.65
   O-acetyl-L-serine + hydrogen sulfide -> acetate + L-cysteine  (cytosol)

3. Sulfate adenylyltransferase  ADP, EC 2.7.7.5
   ADP + H+ + sulphate -> 5'-adenylyl sulfate + phosphate  (cytosol)

4. Adenylyl-sulfate kinase, EC 2.7.1.25
   5'-adenylyl sulfate + ATP -> ADP + H+ + 3'-phospho-5'-adenylyl sulfate  (cytosol)

5. Phosphoadenylyl-sulfate reductase (thioredoxin), EC 1.8.4.8
   3'-phospho-5'-adenylyl sulfate + TRX1 -> H+ + adenosine 3',5'-bismonophosphate + sulphite + TRX1 disulphide  (cytosol)

6. 3',5'-bisphosphate nucleotidase, EC 3.1.3.7, 3.1.3.97
   H2O + adenosine 3',5'-bismonophosphate -> AMP + phosphate  (cytosol)

Subsystem: Cysteine Metabolism